Taurine and hypotaurine metabolism in Metallosphaera cuprina (strain Ar-4)
Subsystem of Path2Models BMID000000141312, a genome-scale metabolic model of Metallosphaera cuprina (strain Ar-4). It holds 1 reaction and 2 genes.
The model assigns no subsystems; reactions are grouped by the KEGG pathway of their KEGG reaction, so a group may be only a fragment of its pathway. Arrows are two-way because the pipeline did not curate directions.

- H2O + NAD(+) + L-glutamate ⇌ H(+) + NADH(2-) + NH4(+) + 2-oxoglutarate in the intracellular. L-glutamate:NAD+ oxidoreductase (deaminating) (EC 1.4.1.2, 1.4.1.3, 1.4.1.4), encoded by MCUP_RS01090 or MCUP_RS02780. KEGG R00243.